SRR9220393.asm1 (Gibbons-Lab/2021_microbiome_course_data): Membrane Lipid Metabolism
Organism: an organism or community that the file does not name
57 reactions and 23 genes.
The model file names no subsystems; reactions are grouped by the subsystem or pathway that their identifiers have in BiGG, VMH, KEGG or MetaCyc, so a group may be only a fragment of its pathway.

1. Acyl-CoA dehydrogenase (octadecanoyl-CoA)
   Flavin adenine dinucleotide oxidized + Stearoyl-CoA (n-C18:0CoA) <=> Flavin adenine dinucleotide reduced + Trans-Octadec-2-enoyl-CoA  (cytosol)
   Genes: k141_187_80 or k141_259_72

2. 3-cis-2-trans-enoyl-CoA isomerase, EC 5.3.3.8
   Octadecenoyl-CoA (n-C18:1CoA) <=> Trans-Octadec-2-enoyl-CoA  (cytosol)
   Genes: k141_101_78 or k141_18_6 or k141_259_75 or k141_81_91

3. 3-hydroxyacyl-CoA dehydratase (3-hydroxyoctadecanoyl-CoA), EC 4.2.1.134, 4.2.1.17
   (S)-3-Hydroxyoctadecanoyl-CoA <=> H2O + Trans-Octadec-2-enoyl-CoA  (cytosol)
   Genes: k141_101_157 or k141_101_78 or k141_18_6 or k141_259_75 or k141_81_91

4. 3-cis-2-trans-enoyl-CoA isomerase, EC 5.3.3.8
   Tetradecenoyl-CoA (n-C14:1CoA) <=> Trans-Tetradec-2-enoyl-CoA  (cytosol)
   Genes: k141_101_78 or k141_18_6 or k141_259_75 or k141_81_91

5. Acyl-CoA dehydrogenase (tetradecanoyl-CoA), EC 1.3.3.6, 1.3.8.7, 1.3.8.8, 1.3.8.9, 1.3.99.-, 1.3.99.3
   Flavin adenine dinucleotide oxidized + Tetradecanoyl-CoA (n-C14:0CoA) <=> Flavin adenine dinucleotide reduced + Trans-Tetradec-2-enoyl-CoA  (cytosol)
   Genes: k141_187_80 or k141_259_72

6. 3-hydroxyacyl-CoA dehydratase (3-hydroxytetradecanoyl-CoA), EC 4.2.1.17, 4.2.1.74
   (S)-3-Hydroxytetradecanoyl-CoA <=> H2O + Trans-Tetradec-2-enoyl-CoA  (cytosol)
   Genes: k141_101_157 or k141_101_78 or k141_115_5 or k141_18_6 or k141_259_75 or k141_81_91

7. 3-cis-2-trans-enoyl-CoA isomerase, EC 5.3.3.8
   Hexadecenoyl-CoA (n-C16:1CoA) <=> Trans-Hexadec-2-enoyl-CoA  (cytosol)
   Genes: k141_101_78 or k141_18_6 or k141_259_75 or k141_81_91

8. Acyl-CoA dehydrogenase (hexadecanoyl-CoA), EC 1.3.3.6, 1.3.8.7, 1.3.8.8, 1.3.8.9, 1.3.99.-, 1.3.99.3
   Flavin adenine dinucleotide oxidized + Palmitoyl-CoA (n-C16:0CoA) <=> Flavin adenine dinucleotide reduced + Trans-Hexadec-2-enoyl-CoA  (cytosol)
   Genes: k141_187_80 or k141_259_72

9. 3-hydroxyacyl-CoA dehydratase (3-hydroxyhexadecanoyl-CoA), EC 4.2.1.17, 4.2.1.74
   (S)-3-Hydroxyhexadecanoyl-CoA <=> H2O + Trans-Hexadec-2-enoyl-CoA  (cytosol)
   Genes: k141_101_157 or k141_101_78 or k141_115_5 or k141_18_6 or k141_259_75 or k141_81_91

10. 3-ketoacyl-CoA thiolase
   3-Oxododecanoyl-CoA + Coenzyme A => Acetyl-CoA + Decanoyl-CoA (n-C10:0CoA)  (cytosol)
   Genes: k141_101_158 or k141_101_34 or k141_81_90

11. Acetyl-CoA C-acetyltransferase, EC 2.3.1.9
   2 Acetyl-CoA <=> Acetoacetyl-CoA + Coenzyme A  (cytosol)
   Genes: k141_101_158 or k141_101_34 or k141_218_29 or k141_81_90

12. 3-hydroxyacyl-CoA dehydrogenase (acetoacetyl-CoA), EC 1.1.1.35
   Acetoacetyl-CoA + H+ + Nicotinamide adenine dinucleotide - reduced <=> (S)-3-Hydroxybutanoyl-CoA + Nicotinamide adenine dinucleotide  (cytosol)
   Genes: k141_101_157 or k141_37_1 or k141_81_91

13. 3-hydroxyacyl-CoA dehydratase (3-hydroxybutanoyl-CoA), EC 4.2.1.150, 4.2.1.17, 4.2.1.55
   (S)-3-Hydroxybutanoyl-CoA <=> Crotonoyl-CoA + H2O  (cytosol)
   Genes: k141_101_157 or k141_101_78 or k141_18_6 or k141_259_75 or k141_81_91

14. Acyl-CoA dehydrogenase (butanoyl-CoA)
   Crotonoyl-CoA + Flavin adenine dinucleotide reduced => Butanoyl-CoA + Flavin adenine dinucleotide oxidized  (cytosol)
   Genes: k141_102_3 or k141_210_1

15. Acetyl-CoA C-acyltransferase (butanoyl-CoA) (r), EC 2.3.1.16, 2.3.1.9
   Acetyl-CoA + Butanoyl-CoA <=> 3-Oxohexanoyl-CoA + Coenzyme A  (cytosol)
   Genes: k141_101_158 or k141_101_34 or k141_218_29 or k141_81_90

16. 3-ketoacyl-CoA thiolase
   3-Oxohexanoyl-CoA + Coenzyme A => Acetyl-CoA + Butanoyl-CoA  (cytosol)
   Genes: k141_101_158 or k141_101_34 or k141_81_90

17. Acetyl-CoA C-acyltransferase (hexanoyl-CoA) (r), EC 2.3.1.9
   Acetyl-CoA + Hexanoyl-CoA (n-C6:0CoA) <=> 3-Oxooctanoyl-CoA + Coenzyme A  (cytosol)
   Genes: k141_101_158 or k141_101_34 or k141_218_29 or k141_81_90

18. 3-ketoacyl-CoA thiolase
   3-Oxooctanoyl-CoA + Coenzyme A => Acetyl-CoA + Hexanoyl-CoA (n-C6:0CoA)  (cytosol)
   Genes: k141_101_158 or k141_101_34 or k141_81_90

19. Acetyl-CoA C-acyltransferase (octanoyl-CoA) (r), EC 2.3.1.16, 2.3.1.9
   Acetyl-CoA + Octanoyl-CoA (n-C8:0CoA) <=> 3-Oxodecanoyl-CoA + Coenzyme A  (cytosol)
   Genes: k141_101_158 or k141_101_34 or k141_218_29 or k141_81_90

20. 3-ketoacyl-CoA thiolase
   3-Oxodecanoyl-CoA + Coenzyme A => Acetyl-CoA + Octanoyl-CoA (n-C8:0CoA)  (cytosol)
   Genes: k141_101_158 or k141_101_34 or k141_81_90

21. Acetyl-CoA C-acyltransferase (decanoyl-CoA) (r), EC 2.3.1.9
   Acetyl-CoA + Decanoyl-CoA (n-C10:0CoA) <=> 3-Oxododecanoyl-CoA + Coenzyme A  (cytosol)
   Genes: k141_101_158 or k141_101_34 or k141_218_29 or k141_81_90

22. 3-hydroxyacyl-CoA dehydrogenase (3-oxododecanoyl-CoA), EC 1.1.1.211, 1.1.1.35
   3-Oxododecanoyl-CoA + H+ + Nicotinamide adenine dinucleotide - reduced <=> (S)-3-Hydroxydodecanoyl-CoA + Nicotinamide adenine dinucleotide  (cytosol)
   Genes: k141_101_157 or k141_81_91

23. 3-hydroxyacyl-CoA dehydratase (3-hydroxydodecanoyl-CoA), EC 4.2.1.17, 4.2.1.74
   (S)-3-Hydroxydodecanoyl-CoA <=> Trans-Dodec-2-enoyl-CoA + H2O  (cytosol)
   Genes: k141_101_157 or k141_101_78 or k141_18_6 or k141_259_75 or k141_81_91

24. Acyl-CoA dehydrogenase (dodecanoyl-CoA), EC 1.3.3.6, 1.3.8.7, 1.3.8.8, 1.3.99.-, 1.3.99.3
   Dodecanoyl-CoA (n-C12:0CoA) + Flavin adenine dinucleotide oxidized <=> Trans-Dodec-2-enoyl-CoA + Flavin adenine dinucleotide reduced  (cytosol)
   Genes: k141_187_80 or k141_259_72

25. 3-hydroxyacyl-CoA dehydrogenase (3-oxododecanoyl-CoA), EC 1.1.1.211, 1.1.1.35
   (S)-3-Hydroxydodecanoyl-CoA + Nicotinamide adenine dinucleotide => 3-Oxododecanoyl-CoA + H+ + Nicotinamide adenine dinucleotide - reduced  (cytosol)
   Genes: k141_101_157 or k141_81_91

26. Acetyl-CoA C-acyltransferase (dodecanoyl-CoA) (r), EC 2.3.1.16, 2.3.1.9
   Acetyl-CoA + Dodecanoyl-CoA (n-C12:0CoA) <=> 3-Oxotetradecanoyl-CoA + Coenzyme A  (cytosol)
   Genes: k141_101_158 or k141_101_34 or k141_218_29 or k141_81_90

27. 3-ketoacyl-CoA thiolase
   3-Oxotetradecanoyl-CoA + Coenzyme A => Acetyl-CoA + Dodecanoyl-CoA (n-C12:0CoA)  (cytosol)
   Genes: k141_101_158 or k141_101_34 or k141_81_90

28. Acetyl-CoA C-acyltransferase (tetradecanoyl-CoA) (r), EC 2.3.1.155, 2.3.1.16, 2.3.1.9
   Acetyl-CoA + Tetradecanoyl-CoA (n-C14:0CoA) <=> 3-Oxohexadecanoyl-CoA + Coenzyme A  (cytosol)
   Genes: k141_101_158 or k141_101_34 or k141_218_29 or k141_81_90

29. 3-ketoacyl-CoA thiolase
   3-Oxohexadecanoyl-CoA + Coenzyme A => Acetyl-CoA + Tetradecanoyl-CoA (n-C14:0CoA)  (cytosol)
   Genes: k141_101_158 or k141_101_34 or k141_81_90

30. Acetyl-CoA acyltransferase (hexadecanoyl-CoA), (r)
   3-Oxooctadecanoyl-CoA + Coenzyme A <=> Acetyl-CoA + Palmitoyl-CoA (n-C16:0CoA)  (cytosol)
   Genes: k141_101_158 or k141_101_34 or k141_218_29 or k141_81_90

31. Acetyl-CoA carboxylase, EC 6.4.1.2
   Acetyl-CoA + ATP + Bicarbonate => ADP + H+ + Malonyl CoA + Phosphate  (cytosol)
   Genes: k141_101_131 or k141_137_19 or k141_137_20 or k141_25_51 or (k141_101_131 and k141_137_19) or (k141_137_19 and k141_137_20) or (k141_137_19 and k141_25_51) or (k141_101_131 and k141_137_19 and k141_137_20 and k141_25_51)

32. Malonyl-CoA-ACP transacylase, EC 2.3.1.-, 2.3.1.0, 2.3.1.39, 2.3.1.85, 2.3.1.86
   Acyl carrier protein + Malonyl CoA <=> Coenzyme A + Malonyl-[acyl-carrier protein]  (cytosol)
   Genes: k141_10_22 or k141_199_53 or (k141_199_51 and k141_199_53)

33. Acetyl-CoA:oxalate CoA-transferase
   Acetyl-CoA + Oxalate <=> Acetate + Oxalyl-CoA  (cytosol)
   Genes: k141_140_5

34. Acetyl-CoA C-acyltransferase (3-oxovaleryl-CoA)
   Acetyl-CoA + Propanoyl-CoA <=> 3-Ocopentanoyl-CoA + Coenzyme A  (cytosol)
   Genes: k141_101_34 or k141_218_29 or k141_81_90

35. 3-hydroxyacyl-CoA dehydrogenase (3-hydroxyacyl-CoA dehydrogenase (3-oxovaleryl-CoA))
   3-Ocopentanoyl-CoA + H+ + Nicotinamide adenine dinucleotide - reduced <=> 3-Hydroxypentoyl-CoA + Nicotinamide adenine dinucleotide  (cytosol)
   Genes: k141_81_91

36. 3-hydroxyacyl-CoA dehydratase (3-hydroxypentanoyl-CoA)
   3-Hydroxypentoyl-CoA <=> H2O + Pent-2-enoyl-CoA  (cytosol)
   Genes: k141_101_78 or k141_18_6 or k141_259_75 or k141_81_91

37. 3-hydroxyacyl-CoA dehydrogenase (3-oxohexadecanoyl-CoA), EC 1.1.1.211, 1.1.1.35
   3-Oxohexadecanoyl-CoA + H+ + Nicotinamide adenine dinucleotide - reduced <=> (S)-3-Hydroxyhexadecanoyl-CoA + Nicotinamide adenine dinucleotide  (cytosol)
   Genes: k141_101_157 or k141_81_91

38. 3-hydroxyacyl-CoA dehydrogenase (3-oxohexadecanoyl-CoA), EC 1.1.1.211, 1.1.1.35
   (S)-3-Hydroxyhexadecanoyl-CoA + Nicotinamide adenine dinucleotide => 3-Oxohexadecanoyl-CoA + H+ + Nicotinamide adenine dinucleotide - reduced  (cytosol)
   Genes: k141_101_157 or k141_81_91

39. 3-hydroxyacyl-CoA dehydrogenase (3-oxotetradecanoyl-CoA), EC 1.1.1.211, 1.1.1.35
   3-Oxotetradecanoyl-CoA + H+ + Nicotinamide adenine dinucleotide - reduced <=> (S)-3-Hydroxytetradecanoyl-CoA + Nicotinamide adenine dinucleotide  (cytosol)
   Genes: k141_101_157 or k141_81_91

40. 3-hydroxyacyl-CoA dehydrogenase (3-oxotetradecanoyl-CoA), EC 1.1.1.211, 1.1.1.35
   (S)-3-Hydroxytetradecanoyl-CoA + Nicotinamide adenine dinucleotide => 3-Oxotetradecanoyl-CoA + H+ + Nicotinamide adenine dinucleotide - reduced  (cytosol)
   Genes: k141_101_157 or k141_81_91

41. Acyl-CoA dehydrogenase (octanoyl-CoA), EC 1.3.3.6, 1.3.8.7, 1.3.8.8, 1.3.99.-, 1.3.99.3
   Flavin adenine dinucleotide oxidized + Octanoyl-CoA (n-C8:0CoA) <=> Flavin adenine dinucleotide reduced + Trans-Oct-2-enoyl-CoA  (cytosol)
   Genes: k141_187_80 or k141_259_72

42. 3-hydroxyacyl-CoA dehydratase (3-hydroxyoctanoyl-CoA), EC 4.2.1.17, 4.2.1.74
   (S)-3-Hydroxyoctanoyl-CoA <=> H2O + Trans-Oct-2-enoyl-CoA  (cytosol)
   Genes: k141_101_157 or k141_101_78 or k141_115_5 or k141_18_6 or k141_259_75 or k141_81_91

43. 3-hydroxyacyl-CoA dehydrogenase (3-oxodecanoyl-CoA), EC 1.1.1.211, 1.1.1.35
   3-Oxodecanoyl-CoA + H+ + Nicotinamide adenine dinucleotide - reduced <=> (S)-3-Hydroxydecanoyl-CoA + Nicotinamide adenine dinucleotide  (cytosol)
   Genes: k141_101_157 or k141_81_91

44. 3-hydroxyacyl-CoA dehydratase (3-hydroxydecanoyl-CoA), EC 4.2.1.17, 4.2.1.74
   (S)-3-Hydroxydecanoyl-CoA <=> Trans-Dec-2-enoyl-CoA + H2O  (cytosol)
   Genes: k141_101_157 or k141_101_78 or k141_115_5 or k141_18_6 or k141_259_75 or k141_81_91

45. Acyl-CoA dehydrogenase (decanoyl-CoA), EC 1.3.99.3
   Decanoyl-CoA (n-C10:0CoA) + Flavin adenine dinucleotide oxidized <=> Trans-Dec-2-enoyl-CoA + Flavin adenine dinucleotide reduced  (cytosol)
   Genes: k141_187_80 or k141_259_72

46. 3-hydroxyacyl-CoA dehydrogenase (3-oxodecanoyl-CoA), EC 1.1.1.211, 1.1.1.35
   (S)-3-Hydroxydecanoyl-CoA + Nicotinamide adenine dinucleotide => 3-Oxodecanoyl-CoA + H+ + Nicotinamide adenine dinucleotide - reduced  (cytosol)
   Genes: k141_101_157 or k141_81_91

47. Acyl-CoA dehydrogenase (hexanoyl-CoA), EC 1.3.99.3
   Flavin adenine dinucleotide oxidized + Hexanoyl-CoA (n-C6:0CoA) <=> Flavin adenine dinucleotide reduced + Trans-Hex-2-enoyl-CoA  (cytosol)
   Genes: k141_187_80 or k141_259_72

48. 3-hydroxyacyl-CoA dehydratase (3-hydroxyhexanoyl-CoA), EC 4.2.1.17, 4.2.1.74
   (S)-3-Hydroxyhexanoyl-CoA <=> H2O + Trans-Hex-2-enoyl-CoA  (cytosol)
   Genes: k141_101_157 or k141_101_78 or k141_115_5 or k141_18_6 or k141_259_75 or k141_81_91

49. 3-hydroxyacyl-CoA dehydrogenase (3-oxooctanoyl-CoA), EC 1.1.1.211, 1.1.1.35
   3-Oxooctanoyl-CoA + H+ + Nicotinamide adenine dinucleotide - reduced <=> (S)-3-Hydroxyoctanoyl-CoA + Nicotinamide adenine dinucleotide  (cytosol)
   Genes: k141_101_157 or k141_81_91

50. 3-hydroxyacyl-CoA dehydrogenase (3-oxooctanoyl-CoA), EC 1.1.1.211, 1.1.1.35
   (S)-3-Hydroxyoctanoyl-CoA + Nicotinamide adenine dinucleotide => 3-Oxooctanoyl-CoA + H+ + Nicotinamide adenine dinucleotide - reduced  (cytosol)
   Genes: k141_101_157 or k141_81_91

51. Acyl-CoA dehydrogenase (butanoyl-CoA), EC 1.3.3.6, 1.3.8.1, 1.3.8.7, 1.3.99.-, 1.3.99.3
   Butanoyl-CoA + Flavin adenine dinucleotide oxidized => Crotonoyl-CoA + Flavin adenine dinucleotide reduced  (cytosol)
   Genes: k141_187_80 or k141_259_72

52. 3-hydroxyacyl-CoA dehydrogenase (3-oxohexanoyl-CoA), EC 1.1.1.211, 1.1.1.35
   3-Oxohexanoyl-CoA + H+ + Nicotinamide adenine dinucleotide - reduced <=> (S)-3-Hydroxyhexanoyl-CoA + Nicotinamide adenine dinucleotide  (cytosol)
   Genes: k141_101_157 or k141_81_91

53. 3-hydroxyacyl-CoA dehydrogenase (3-oxohexanoyl-CoA), EC 1.1.1.211, 1.1.1.35
   (S)-3-Hydroxyhexanoyl-CoA + Nicotinamide adenine dinucleotide => 3-Oxohexanoyl-CoA + H+ + Nicotinamide adenine dinucleotide - reduced  (cytosol)
   Genes: k141_101_157 or k141_81_91

54. 3-hydroxyacyl-CoA dehydrogenase (acetoacetyl-CoA), EC 1.1.1.35
   (S)-3-Hydroxybutanoyl-CoA + Nicotinamide adenine dinucleotide => Acetoacetyl-CoA + H+ + Nicotinamide adenine dinucleotide - reduced  (cytosol)
   Genes: k141_101_157 or k141_81_91

55. 3-ketoacyl-CoA thiolase, EC 2.3.1.9
   Acetoacetyl-CoA + Coenzyme A => 2 Acetyl-CoA  (cytosol)
   Genes: k141_101_158 or k141_101_34 or k141_81_90

56. 3-hydroxyacyl-CoA dehydrogenase (3-oxooctadecanoyl-CoA), peroxisomal, EC 1.1.1.35
   3-Oxooctadecanoyl-CoA + H+ + Nicotinamide adenine dinucleotide - reduced <=> (S)-3-Hydroxyoctadecanoyl-CoA + Nicotinamide adenine dinucleotide  (cytosol)
   Genes: k141_101_157 or k141_81_91

57. 3-hydroxyacyl-CoA dehydrogenase (3-oxooctadecanoyl-CoA), EC 1.1.1.35
   (S)-3-Hydroxyoctadecanoyl-CoA + Nicotinamide adenine dinucleotide => 3-Oxooctadecanoyl-CoA + H+ + Nicotinamide adenine dinucleotide - reduced  (cytosol)
   Genes: k141_101_157 or k141_259_75 or k141_81_91

Genes: k141_101_158, k141_101_34, k141_81_90, k141_218_29, k141_101_131, k141_137_19, k141_137_20, k141_25_51, k141_187_80, k141_259_72, k141_102_3, k141_210_1, k141_140_5, k141_101_78, k141_18_6, k141_259_75, k141_81_91, k141_101_157, k141_115_5, k141_37_1, k141_10_22, k141_199_53, k141_199_51